formaldehyde oxidation VII (THF pathway) in an organism or community that the file does not name
Subsystem of output_orthofinder_from_ec042 (PaulineGHG/aucomana), a genome-scale metabolic model of an organism or community that the file does not name. It holds 3 reactions and 2 genes.

- a 5,10-methylenetetrahydrofolate + NADP+ ⇌ a 5,10-methenyltetrahydrofolate + NADPH in the cytosol. bifunctional protein FolD [includes: methylenetetrahydrofolat dehydrogenase; methenyltetrahydrofolate cyclohydrolase], encoded by SF0460.
- a 5,10-methenyltetrahydrofolate + H2O ⇌ an N10-formyltetrahydrofolate + H+ in the cytosol. bifunctional protein FolD [includes: methylenetetrahydrofolat dehydrogenase; methenyltetrahydrofolate cyclohydrolase], encoded by SF0460.
- an N10-formyltetrahydrofolate + H2O → a tetrahydrofolate + formate + H+ in the cytosol. formyltetrahydrofolate deformylase, encoded by SF1232.

Genes: SF1232, SF0460